A KEGG organism pathway
Organism: Pseudomonas batumici (Prokaryotes > Bacteria > other Gammaproteobacteria > Pseudomonas)
The steps and any description are KEGG's general ones. This genome's genes are matched to them by orthology.
Only part of this genome's gene assignments is listed here. (part 4 of 6)

Reaction sequence 57 (genes listed for only part of it)
(6) New starting compound: Aminoimidazole ribotide <=> 4-Amino-2-methyl-5-(phosphooxymethyl)pyrimidine. Aminoimidazole ribotide + S-Adenosyl-L-methionine <=> 4-Amino-2-methyl-5-(phosphooxymethyl)pyrimidine + 5'-Deoxyadenosine + L-Methionine + Formate + CO (R03472, EC 4.1.99.17). Catalysed by phosphomethylpyrimidine synthase: thiC (NUH87_14820).
(7) 4-Amino-2-methyl-5-(phosphooxymethyl)pyrimidine <=> 4-Amino-5-hydroxymethyl-2-methylpyrimidine diphosphate. Reaction R04509.
(8) 4-Amino-5-hydroxymethyl-2-methylpyrimidine diphosphate + 2-(2-Carboxy-4-methylthiazol-5-yl)ethyl phosphate <=> Thiamin monophosphate. 4-Amino-5-hydroxymethyl-2-methylpyrimidine diphosphate + 2-(2-Carboxy-4-methylthiazol-5-yl)ethyl phosphate <=> Thiamin monophosphate + Diphosphate + CO2 (R10712, EC 2.5.1.3). Catalysed by thiamine-phosphate pyrophosphorylase: thiE (NUH87_21165).
(9) Thiamin monophosphate <=> Thiamin diphosphate. ATP + Thiamin monophosphate <=> ADP + Thiamin diphosphate (R00617, EC 2.7.4.16). Catalysed by thiamine-monophosphate kinase: thiL (NUH87_20785).

Reaction sequence 58 (genes listed for only part of it)
(1) ADP <=> dADP. Reaction R02017.
(2) dADP <=> dATP. ATP + dADP <=> ADP + dATP (R01137, EC 2.7.4.6). Catalysed by nucleoside-diphosphate kinase: ndk.
(3) New starting compound: GDP <=> dGDP. Reaction R02019.
(4) dGDP <=> dGTP. ATP + dGDP <=> ADP + dGTP (R01857, EC 2.7.4.6). Catalysed by nucleoside-diphosphate kinase: ndk.
(5) New starting compound: CDP <=> dCDP. Reaction R02024.
(6) dCDP <=> dCTP. ATP + dCDP <=> ADP + dCTP (R02326, EC 2.7.4.6). Catalysed by nucleoside-diphosphate kinase: ndk.
(7) New starting compound: UDP <=> dUDP. Reaction R02018.
(8) dUDP <=> dUTP. Reaction R02331 (ndk), as in step 2 of reaction sequence 37.

Reaction sequence 59 (genes listed for only part of it)
(1) L-Tyrosine <=> 3-(4-Hydroxyphenyl)pyruvate. L-Tyrosine + 2-Oxoglutarate <=> 3-(4-Hydroxyphenyl)pyruvate + L-Glutamate (R00734, EC 2.6.1.57, 2.6.1.9). Catalysed by histidinol-phosphate aminotransferase: hisC; aromatic-amino-acid transaminase: NUH87_08050.
(2) 3-(4-Hydroxyphenyl)pyruvate <=> Homogentisate. Reaction R02521.
(3) Homogentisate <=> 4-Maleylacetoacetate. Homogentisate + Oxygen <=> 4-Maleylacetoacetate (R02519, EC 1.13.11.5). Catalysed by homogentisate 1,2-dioxygenase: hmgA (NUH87_12500).
(4) 4-Maleylacetoacetate <=> 4-Fumarylacetoacetate (R03181, EC 5.2.1.2). Catalysed by maleylacetoacetate isomerase: maiA (NUH87_12490).
(5) 4-Fumarylacetoacetate <=> Acetoacetate + Fumarate. Acetoacetate + Fumarate <=> 4-Fumarylacetoacetate + H2O (R01364, EC 3.7.1.2). Catalysed by fumarylacetoacetase: fahA (NUH87_12495).

Reaction sequence 60 (genes listed for only part of it)
(1) Xanthine <=> Urate. Reaction R02103 or R02107.
(2) Urate <=> 5-Hydroxyisourate. Reaction R02106 or R09514.
(3) 5-Hydroxyisourate <=> 5-Hydroxy-2-oxo-4-ureido-2,5-dihydro-1H-imidazole-5-carboxylate. 5-Hydroxyisourate + H2O <=> 5-Hydroxy-2-oxo-4-ureido-2,5-dihydro-1H-imidazole-5-carboxylate (R06601, EC 3.5.2.17). Catalysed by 5-hydroxyisourate hydrolase: uraH (NUH87_26515).
(4) 5-Hydroxy-2-oxo-4-ureido-2,5-dihydro-1H-imidazole-5-carboxylate <=> (S)-Allantoin. 5-Hydroxy-2-oxo-4-ureido-2,5-dihydro-1H-imidazole-5-carboxylate <=> (S)-Allantoin + CO2 (R06604, EC 4.1.1.97). Catalysed by 2-oxo-4-hydroxy-4-carboxy-5-ureidoimidazoline decarboxylase: uraD (NUH87_26505).
(5) (S)-Allantoin <=> Allantoate. (S)-Allantoin + H2O <=> Allantoate (R02425, EC 3.5.2.5). Catalysed by allantoinase: puuE (NUH87_26510).
(6) Allantoate <=> Urea. Allantoate + H2O <=> (S)-Ureidoglycolate + Urea (R02422, EC 3.5.3.4). Catalysed by allantoicase: alc (NUH87_26500).

Reaction sequence 61 (genes listed for only part of it)
(1) Ammonia <=> L-Glutamine. ATP + L-Glutamate + Ammonia <=> ADP + Orthophosphate + L-Glutamine (R00253, EC 6.3.1.2). Catalysed by glutamine synthetase: NUH87_16085, NUH87_24200.
(2) L-Glutamine <=> Carbamoyl phosphate. 2 ATP + L-Glutamine + HCO3- + H2O <=> 2 ADP + Orthophosphate + L-Glutamate + Carbamoyl phosphate (R00575, EC 6.3.5.5). Catalysed by carbamoyl-phosphate synthase large subunit: carB (NUH87_14215); carbamoyl-phosphate synthase small subunit: carA (NUH87_14220).
(3) Carbamoyl phosphate <=> L-Citrulline. Carbamoyl phosphate + L-Ornithine <=> Orthophosphate + L-Citrulline (R01398, EC 2.1.3.3). Catalysed by ornithine carbamoyltransferase: argF (NUH87_23150).
(4) L-Citrulline <=> N-(L-Arginino)succinate. Reaction R01954.
(5) N-(L-Arginino)succinate <=> L-Arginine. Reaction R01086 (argH), as in step 8 of reaction sequence 56.
(6) L-Arginine <=> CO2 + Ammonia. Reaction R13308.

Reaction sequence 62 (genes listed for only part of it)
(1) Sedoheptulose 7-phosphate <=> D-glycero-beta-D-manno-Heptose 7-phosphate. Reaction R05645.
(2) D-glycero-beta-D-manno-Heptose 7-phosphate <=> D-glycero-beta-D-manno-Heptose 1,7-bisphosphate. ATP + D-glycero-beta-D-manno-Heptose 7-phosphate <=> ADP + D-glycero-beta-D-manno-Heptose 1,7-bisphosphate (R05646, EC 2.7.1.167). Catalysed by D-beta-D-heptose 7-phosphate kinase / D-beta-D-heptose 1-phosphate adenosyltransferase: hldE (NUH87_14860).
(3) D-glycero-beta-D-manno-Heptose 1,7-bisphosphate <=> D-glycero-beta-D-manno-Heptose 1-phosphate. D-glycero-beta-D-manno-Heptose 1,7-bisphosphate + H2O <=> D-glycero-beta-D-manno-Heptose 1-phosphate + Orthophosphate (R05647, EC 3.1.3.82). Catalysed by D-glycero-D-manno-heptose 1,7-bisphosphate phosphatase: gmhB (NUH87_17060).
(4) D-glycero-beta-D-manno-Heptose 1-phosphate <=> ADP-D-glycero-beta-D-manno-heptose. ATP + D-glycero-beta-D-manno-Heptose 1-phosphate <=> Diphosphate + ADP-D-glycero-beta-D-manno-heptose (R05644, EC 2.7.7.70). Catalysed by D-beta-D-heptose 7-phosphate kinase / D-beta-D-heptose 1-phosphate adenosyltransferase: hldE.
(5) ADP-D-glycero-beta-D-manno-heptose <=> ADP-L-glycero-beta-D-manno-heptose. Reaction R05176.

Reaction sequence 63 (genes listed for only part of it)
(1) Tetrahydrofolate <=> 5,10-Methylenetetrahydrofolate. Reaction R00945 (NUH87_19615), as in step 4 of reaction sequence 17.
(2) 5,10-Methylenetetrahydrofolate <=> 5,10-Methenyltetrahydrofolate. 5,10-Methylenetetrahydrofolate + NADP+ <=> 5,10-Methenyltetrahydrofolate + NADPH (R01220, EC 1.5.1.5). Catalysed by methylenetetrahydrofolate dehydrogenase (NADP+) / methenyltetrahydrofolate cyclohydrolase: folD (NUH87_04945), folD (NUH87_08335).
(3) 5,10-Methenyltetrahydrofolate <=> 10-Formyltetrahydrofolate. 5,10-Methenyltetrahydrofolate + H2O <=> 10-Formyltetrahydrofolate + H+ (R01655, EC 3.5.4.9). Catalysed by methylenetetrahydrofolate dehydrogenase (NADP+) / methenyltetrahydrofolate cyclohydrolase: folD.
(4) 10-Formyltetrahydrofolate <=> Tetrahydrofolate. Reaction R00943.

Reaction sequence 64 (genes listed for only part of it)
(1) Pyruvate <=> (R)-2-Methylmalate. Reaction R07399.
(2) (R)-2-Methylmalate <=> 2-Methylmaleate. (R)-2-Methylmalate <=> 2-Methylmaleate + H2O (R03896, EC 4.2.1.35). Catalysed by 3-isopropylmalate/(R)-2-methylmalate dehydratase large subunit: leuC; 3-isopropylmalate/(R)-2-methylmalate dehydratase small subunit: leuD.
(3) 2-Methylmaleate <=> D-erythro-3-Methylmalate. 2-Methylmaleate + H2O <=> D-erythro-3-Methylmalate (R03898, EC 4.2.1.35). Catalysed by 3-isopropylmalate/(R)-2-methylmalate dehydratase large subunit: leuC; 3-isopropylmalate/(R)-2-methylmalate dehydratase small subunit: leuD.
(4) D-erythro-3-Methylmalate <=> 2-Oxobutanoate. 2-Oxobutanoate + CO2 + NADH + H+ <=> D-erythro-3-Methylmalate + NAD+ (R00994, EC 1.1.1.85). Catalysed by 3-isopropylmalate dehydrogenase: leuB.

Reaction sequence 65 (genes listed for only part of it)
(1) D-Glucose 1-phosphate <=> ADP-glucose. Reaction R00948.
(2) ADP-glucose <=> Amylose. ADP-glucose + Amylose <=> ADP + Amylose (R02421, EC 2.4.1.21). Catalysed by starch synthase: glgA (NUH87_30115).
(3) Amylose <=> Starch (R02110, EC 2.4.1.18). Catalysed by 1,4-alpha-glucan branching enzyme: glgB (NUH87_30085).
(4) Starch <=> Maltodextrin. Starch + n H2O <=> (n+1) Maltodextrin (R11261, EC 3.2.1.68). Catalysed by isoamylase: glgX (NUH87_30100).
(5) Maltodextrin <=> 1-alpha-D-[(1->4)-alpha-D-Glucosyl](n-1)-alpha-D-glucopyranoside. Reaction R01824.
(6) 1-alpha-D-[(1->4)-alpha-D-Glucosyl](n-1)-alpha-D-glucopyranoside <=> alpha,alpha-Trehalose. Reaction R11256.

Reaction sequence 66 (genes listed for only part of it)
(1) L-Methionine <=> S-Adenosyl-L-methionine. Orthophosphate + Diphosphate + S-Adenosyl-L-methionine <=> ATP + L-Methionine + H2O (R00177, EC 2.5.1.6). Catalysed by S-adenosylmethionine synthetase: metK (NUH87_19325).
(2) S-Adenosyl-L-methionine <=> S-Adenosyl-L-homocysteine. Reaction R04858.
(3) S-Adenosyl-L-homocysteine <=> L-Homocysteine. S-Adenosyl-L-homocysteine + H2O <=> Adenosine + L-Homocysteine (R00192, EC 3.13.2.1). Catalysed by adenosylhomocysteinase: ahcY (NUH87_19280).
(4) L-Serine + L-Homocysteine <=> L-Cystathionine. Reaction R01290.

Reaction sequence 67 (genes listed for only part of it)
(1) L-Arginine <=> Agmatine. Reaction R00566.
(2) Agmatine <=> Putrescine. Reaction R01157.
(3) New starting compound: S-Adenosyl-L-methionine <=> S-Adenosylmethioninamine. S-Adenosyl-L-methionine + H+ <=> S-Adenosylmethioninamine + CO2 (R00178, EC 4.1.1.50). Catalysed by S-adenosylmethionine decarboxylase: speD (NUH87_20310).
(4) S-Adenosylmethioninamine + Putrescine <=> Spermidine. S-Adenosylmethioninamine + Putrescine <=> 5'-Methylthioadenosine + Spermidine (R01920, EC 2.5.1.16). Catalysed by spermidine synthase: speE (NUH87_09140).

Reaction sequence 68 (genes listed for only part of it)
(1) D-Galactose <=> alpha-D-Galactose (R10619, EC 5.1.3.3). Catalysed by aldose 1-epimerase: NUH87_13035.
(2) alpha-D-Galactose <=> alpha-D-Galactose 1-phosphate. Reaction R01092.
(3) alpha-D-Galactose 1-phosphate + UDP-glucose <=> UDP-alpha-D-galactose + D-Glucose 1-phosphate. Reaction R00955.
(4) UDP-alpha-D-galactose <=> UDP-glucose. UDP-glucose <=> UDP-alpha-D-galactose (R00291, EC 5.1.3.2). Catalysed by UDP-glucose 4-epimerase: galE (NUH87_25975).

Reaction sequence 69 (genes listed for only part of it)
(1) GMP <=> Guanosine. GMP + H2O <=> Guanosine + Orthophosphate (R01227, EC 3.1.3.5, 3.1.3.-). Catalysed by 5'/3'-nucleotidase: surE (NUH87_11455); GMP/IMP 5'-nucleotidase: yrfG (NUH87_15960).
(2) Guanosine <=> Guanine. Reaction R02147.
(3) Guanine <=> Xanthine. Guanine + H2O <=> Xanthine + Ammonia (R01676, EC 3.5.4.3). Catalysed by guanine deaminase: guaD (NUH87_08820).
(4) Xanthine <=> Urate. Reaction R02103 or R02107.

Reaction sequence 70 (genes listed for only part of it)
(1) D-Glucose 1-phosphate <=> CDP-glucose. CTP + D-Glucose 1-phosphate <=> Diphosphate + CDP-glucose (R00956, EC 2.7.7.33). Catalysed by glucose-1-phosphate cytidylyltransferase: rfbF (NUH87_09525).
(2) CDP-glucose <=> CDP-4-dehydro-6-deoxy-D-glucose. CDP-glucose <=> CDP-4-dehydro-6-deoxy-D-glucose + H2O (R02426, EC 4.2.1.45). Catalysed by CDP-glucose 4,6-dehydratase: rfbG (NUH87_09520).
(3) CDP-4-dehydro-6-deoxy-D-glucose <=> CDP-4-dehydro-3,6-dideoxy-D-glucose. Reaction R03391 or R03392.
(4) CDP-4-dehydro-3,6-dideoxy-D-glucose <=> CDP-abequose. Reaction R08711.

Further reactions
Acetyl-CoA <=> Malonyl-CoA. ATP + Acetyl-CoA + HCO3- <=> ADP + Orthophosphate + Malonyl-CoA (R00742, EC 6.4.1.2). Catalysed by acetyl-CoA carboxylase, biotin carboxylase subunit: accC (NUH87_13615); acetyl-CoA carboxylase carboxyl transferase subunit beta: accD (NUH87_07685); acetyl-CoA carboxylase biotin carboxyl carrier protein: accB (NUH87_13610).
3-Oxopropanoate <=> 3-Hydroxypropanoate. 3-Hydroxypropanoate + NADP+ <=> 3-Oxopropanoate + NADPH + H+ (R09289, EC 1.1.1.-). Catalysed by 3-hydroxy acid dehydrogenase / malonic semialdehyde reductase: NUH87_14485.
3-Hydroxypropionyl-CoA <=> Propenoyl-CoA. 3-Hydroxypropionyl-CoA <=> Propenoyl-CoA + H2O (R03045, EC 4.2.1.17). Catalysed by 3-hydroxyacyl-CoA dehydrogenase / enoyl-CoA hydratase / 3-hydroxybutyryl-CoA epimerase / enoyl-CoA isomerase: fadB.
Malonyl-CoA + Acyl-carrier protein <=> Malonyl-[acyl-carrier protein]. Malonyl-CoA + Acyl-carrier protein <=> CoA + Malonyl-[acyl-carrier protein] (R01626, EC 2.3.1.39). Catalysed by [acyl-carrier-protein] S-malonyltransferase: fabD (NUH87_25505).
2-Oxoglutarate <=> L-Glutamate. L-Glutamate + NADP+ + H2O <=> 2-Oxoglutarate + Ammonia + NADPH + H+ (R00248, EC 1.4.1.13). Catalysed by glutamate synthase (NADPH) large chain: gltB (NUH87_15200).
L-Glutamate <=> L-threo-3-Methylaspartate. L-threo-3-Methylaspartate <=> L-Glutamate (R00262, EC 5.4.99.1). Catalysed by methylaspartate mutase sigma subunit: NUH87_13270.
D-Erythrose 4-phosphate + Glycerone phosphate <=> Sedoheptulose 1,7-bisphosphate. Sedoheptulose 1,7-bisphosphate <=> Glycerone phosphate + D-Erythrose 4-phosphate (R01829, EC 4.1.2.13). Catalysed by fructose-bisphosphate aldolase, class II: fba.
S-Methyl-5-thio-D-ribose 1-phosphate <=> S-Methyl-5-thio-D-ribulose 1-phosphate (R04420, EC 5.3.1.23). Catalysed by methylthioribose-1-phosphate isomerase: mtnA (NUH87_09015).
2,3-Diketo-5-methylthiopentyl-1-phosphate <=> 1,2-Dihydroxy-5-(methylthio)pent-1-en-3-one. 2,3-Diketo-5-methylthiopentyl-1-phosphate + H2O <=> 1,2-Dihydroxy-5-(methylthio)pent-1-en-3-one + Orthophosphate (R07395, EC 3.1.3.77). Catalysed by enolase-phosphatase E1: mtnC (NUH87_09200).
4-Methylthio-2-oxobutanoic acid <=> L-Methionine. 4-Methylthio-2-oxobutanoic acid + L-Glutamate <=> L-Methionine + 2-Oxoglutarate (R07396, EC 2.6.1.57). Catalysed by aromatic-amino-acid transaminase: NUH87_08050.
Cobalt-factor III <=> Cobalt-precorrin 4. S-Adenosyl-L-methionine + Cobalt-factor III + Reduced acceptor <=> S-Adenosyl-L-homocysteine + Cobalt-precorrin 4 + Acceptor (R11580, EC 2.1.1.272). Catalysed by cobalt-precorrin 5A hydrolase / cobalt-factor III methyltransferase / precorrin-3B C17-methyltransferase: cobJ.
Cobalt-precorrin 4 <=> Cobalt-precorrin 5A. Cobalt-precorrin 4 + S-Adenosyl-L-methionine <=> Cobalt-precorrin 5A + S-Adenosyl-L-homocysteine (R05810, EC 2.1.1.271). Catalysed by precorrin-4/cobalt-precorrin-4 C11-methyltransferase: cobM.
Cobalt-precorrin 5A <=> Cobalt-precorrin 5B. Cobalt-precorrin 5A + H2O <=> Cobalt-precorrin 5B + Acetaldehyde (R07772, EC 3.7.1.12). Catalysed by cobalt-precorrin 5A hydrolase / cobalt-factor III methyltransferase / precorrin-3B C17-methyltransferase: cobJ.
Cobalt-dihydro-precorrin 6 <=> Cobalt-precorrin 7. Cobalt-dihydro-precorrin 6 + S-Adenosyl-L-methionine <=> Cobalt-precorrin 7 + S-Adenosyl-L-homocysteine + CO2 (R07774, EC 2.1.1.196). Catalysed by precorrin-6B C5,15-methyltransferase / cobalt-precorrin-6B C5,C15-methyltransferase: cbiE.
Cobalt-precorrin 7 <=> Cobalt-precorrin 8. Cobalt-precorrin 7 + S-Adenosyl-L-methionine <=> Cobalt-precorrin 8 + S-Adenosyl-L-homocysteine (R07775, EC 2.1.1.289). Catalysed by precorrin-6B C5,15-methyltransferase / cobalt-precorrin-6B C5,C15-methyltransferase: cbiE.
Cobyrinate <=> Cob(II)yrinate a,c diamide. Cobyrinate + 2 L-Glutamine + 2 ATP + 2 H2O <=> Cob(II)yrinate a,c diamide + 2 L-Glutamate + 2 ADP + 2 Orthophosphate (R05815, EC 6.3.5.11). Catalysed by cobyrinic acid a,c-diamide synthase: NUH87_24520.
trans-Anhydromevalonate 5-phosphate <=> Isopentenyl phosphate. trans-Anhydromevalonate 5-phosphate <=> Isopentenyl phosphate + CO2 (R12895, EC 4.1.1.126). Catalysed by flavin prenyltransferase: ubiX.
Phosphoenolpyruvate <=> Pyruvate. ATP + Pyruvate <=> ADP + Phosphoenolpyruvate (R00200, EC 2.7.1.40). Catalysed by pyruvate kinase: pyk (NUH87_10465).
(1R,6S)-6-Amino-5-oxocyclohex-2-ene-1-carboxylate <=> (1R,5aS,6R)-4a-Hydroxy-1,4,4a,5,5a,6,9,10a-octahydrophenazine-1,6-dicarboxylate. 2 (1R,6S)-6-Amino-5-oxocyclohex-2-ene-1-carboxylate <=> (1R,5aS,6R)-4a-Hydroxy-1,4,4a,5,5a,6,9,10a-octahydrophenazine-1,6-dicarboxylate + H2O (R11568). Catalysed by phenazine biosynthesis protein: NUH87_15850.
(1R,5aS,6R)-4a-Hydroxy-1,4,4a,5,5a,6,9,10a-octahydrophenazine-1,6-dicarboxylate <=> (1R,6R)-1,4,5,5a,6,9-Hexahydrophenazine-1,6-dicarboxylate. (1R,5aS,6R)-4a-Hydroxy-1,4,4a,5,5a,6,9,10a-octahydrophenazine-1,6-dicarboxylate <=> (1R,6R)-1,4,5,5a,6,9-Hexahydrophenazine-1,6-dicarboxylate + H2O (R11569). Catalysed by phenazine biosynthesis protein: NUH87_15850.
(1R,10aS)-1,4,10,10a-Tetrahydrophenazine-1-carboxylate <=> (10aS)-10,10a-Dihydrophenazine-1-carboxylate. (1R,10aS)-1,4,10,10a-Tetrahydrophenazine-1-carboxylate + Oxygen <=> (10aS)-10,10a-Dihydrophenazine-1-carboxylate + Hydrogen peroxide (R11491, EC 1.10.3.16). Catalysed by dihydrophenazinedicarboxylate synthase: phzG (NUH87_15875).
L-Pipecolate <=> (S)-2,3,4,5-Tetrahydropyridine-2-carboxylate. (S)-2,3,4,5-Tetrahydropyridine-2-carboxylate <=> L-Pipecolate (R08414). Catalysed by L-pipecolate oxidase: NUH87_14515.
2-Oxoadipate <=> (R)-2-Hydroxyglutarate. 2-Oxoadipate + Oxygen <=> (R)-2-Hydroxyglutarate + CO2 (R13011, EC 1.13.11.93). Catalysed by 2-oxoadipate dioxygenase/decarboxylase: NUH87_27375.
(R)-2-Hydroxyglutarate <=> 2-Oxoglutarate (R13036, EC 1.1.-.-). Catalysed by (R)-2-hydroxyglutarate dehydrogenase: NUH87_00105.
2-Phosphoglycolate <=> Glycolate. 2-Phosphoglycolate + H2O <=> Glycolate + Orthophosphate (R01334, EC 3.1.3.18). Catalysed by phosphoglycolate phosphatase: NUH87_25475.
Malonyl-[acyl-carrier protein] <=> Malonyl-[acp] methyl ester. S-Adenosyl-L-methionine + Malonyl-[acyl-carrier protein] <=> S-Adenosyl-L-homocysteine + Malonyl-[acp] methyl ester (R09543, EC 2.1.1.197). Catalysed by malonyl-CoA O-methyltransferase: bioC (NUH87_19770).
GTP <=> 2,5-Diamino-6-(5-phospho-D-ribosylamino)pyrimidin-4(3H)-one. GTP + 4 H2O <=> Formate + 2,5-Diamino-6-(5-phospho-D-ribosylamino)pyrimidin-4(3H)-one + 2 Orthophosphate (R00425, EC 3.5.4.25). Catalysed by GTP cyclohydrolase II: ribA (NUH87_20800); 3,4-dihydroxy 2-butanone 4-phosphate synthase / GTP cyclohydrolase II: ribBA (NUH87_04750), ribBA (NUH87_20770).
2,5-Diamino-6-(5-phospho-D-ribosylamino)pyrimidin-4(3H)-one <=> 5-Amino-6-(5'-phosphoribosylamino)uracil. 2,5-Diamino-6-(5-phospho-D-ribosylamino)pyrimidin-4(3H)-one + H2O <=> 5-Amino-6-(5'-phosphoribosylamino)uracil + Ammonia (R03459, EC 3.5.4.26). Catalysed by diaminohydroxyphosphoribosylaminopyrimidine deaminase / 5-amino-6-(5-phosphoribosylamino)uracil reductase: ribD (NUH87_20760).
5-Amino-6-(5'-phosphoribosylamino)uracil <=> 5-Amino-6-(5'-phospho-D-ribitylamino)uracil. 5-Amino-6-(5'-phospho-D-ribitylamino)uracil + NADP+ <=> 5-Amino-6-(5'-phosphoribosylamino)uracil + NADPH + H+ (R03458, EC 1.1.1.193). Catalysed by diaminohydroxyphosphoribosylaminopyrimidine deaminase / 5-amino-6-(5-phosphoribosylamino)uracil reductase: ribD.
D-Ribulose 5-phosphate <=> L-3,4-Dihydroxybutan-2-one 4-phosphate. D-Ribulose 5-phosphate <=> L-3,4-Dihydroxybutan-2-one 4-phosphate + Formate (R07281, EC 4.1.99.12). Catalysed by 3,4-dihydroxy 2-butanone 4-phosphate synthase / GTP cyclohydrolase II: ribBA.
Demethylmenaquinol <=> Menaquinol. Demethylmenaquinol + S-Adenosyl-L-methionine <=> Menaquinol + S-Adenosyl-L-homocysteine (R09736, EC 2.1.1.163). Catalysed by demethylmenaquinone methyltransferase / 2-methoxy-6-polyprenyl-1,4-benzoquinol methylase: ubiE.
5-Carboxy-2-pentenoyl-CoA <=> (3S)-3-Hydroxyadipyl-CoA. 5-Carboxy-2-pentenoyl-CoA + H2O <=> (3S)-3-Hydroxyadipyl-CoA (R06942, EC 4.2.1.17). Catalysed by 3-hydroxyacyl-CoA dehydrogenase / enoyl-CoA hydratase / 3-hydroxybutyryl-CoA epimerase / enoyl-CoA isomerase: fadB.
(3S)-3-Hydroxyadipyl-CoA <=> 3-Oxoadipyl-CoA. (3S)-3-Hydroxyadipyl-CoA + NAD+ <=> 3-Oxoadipyl-CoA + NADH + H+ (R06941, EC 1.1.1.35). Catalysed by 3-hydroxyacyl-CoA dehydrogenase / enoyl-CoA hydratase / 3-hydroxybutyryl-CoA epimerase / enoyl-CoA isomerase: fadB.
Coproporphyrin III <=> Fe-coproporphyrin III. Fe-coproporphyrin III + 2 H+ <=> Coproporphyrin III + Fe2+ (R11329, EC 4.99.1.9). Catalysed by protoporphyrin/coproporphyrin ferrochelatase: hemH.
Anthraniloyl-CoA <=> 2-Methylquinolin-4-ol. Anthraniloyl-CoA + 2 Malonyl-CoA <=> 2-Methylquinolin-4-ol + 3 CO2 + 3 CoA (R12049, EC 2.3.1.-). Catalysed by acyl carrier protein: acpP (NUH87_25515).
Indoleglycerol phosphate <=> Indole. Indoleglycerol phosphate <=> Indole + D-Glyceraldehyde 3-phosphate (R02340, EC 4.2.1.20). Catalysed by tryptophan synthase alpha chain: trpA.
Acetyl phosphate <=> Acetyl-CoA. Acetyl-CoA + Orthophosphate <=> CoA + Acetyl phosphate (R00230, EC 2.3.1.8). Catalysed by phosphate acetyltransferase: pta (NUH87_12640).
5,10-Methylenetetrahydrofolate <=> 5-Methyltetrahydrofolate. 5-Methyltetrahydrofolate + NAD+ <=> 5,10-Methylenetetrahydrofolate + NADH + H+ (R07168, EC 1.5.1.54). Catalysed by methylenetetrahydrofolate reductase (NADH): metF (NUH87_19275).
IMP <=> Inosine. IMP + H2O <=> Inosine + Orthophosphate (R01126, EC 3.1.3.5, 3.1.3.-). Catalysed by 5'/3'-nucleotidase: surE; GMP/IMP 5'-nucleotidase: yrfG.
AMP <=> Adenosine. AMP + H2O <=> Adenosine + Orthophosphate (R00183, EC 3.1.3.5). Catalysed by 5'/3'-nucleotidase: surE.
Thiamin monophosphate <=> Thiamine. Thiamin monophosphate + H2O <=> Thiamine + Orthophosphate (R02135, EC 3.1.3.100). Catalysed by ribosome biogenesis GTPase / thiamine phosphate phosphatase: rsgA (NUH87_14720).
UDP-N-acetyl-alpha-D-glucosamine <=> UDP-2-acetamido-4-dehydro-2,6-dideoxyglucose. UDP-N-acetyl-alpha-D-glucosamine <=> UDP-2-acetamido-4-dehydro-2,6-dideoxyglucose + H2O (R10266, EC 4.2.1.135). Catalysed by UDP-N-acetylglucosamine 4,6-dehydratase: NUH87_08890, NUH87_08900.
2-trans,6-trans-Farnesal <=> Farnesoic acid. 2-trans,6-trans-Farnesal + NAD+ + H2O <=> Farnesoic acid + NADH + H+ (R08146, EC 1.2.1.3). Catalysed by aldehyde dehydrogenase (NAD+): NUH87_02690.
N-Carbamoyl-L-aspartate <=> (S)-Dihydroorotate. (S)-Dihydroorotate + H2O <=> N-Carbamoyl-L-aspartate (R01993, EC 3.5.2.3). Catalysed by dihydroorotase: NUH87_19115.
Orotate + 5-Phospho-alpha-D-ribose 1-diphosphate <=> Orotidine 5'-phosphate. Orotidine 5'-phosphate + Diphosphate <=> Orotate + 5-Phospho-alpha-D-ribose 1-diphosphate (R01870, EC 2.4.2.10). Catalysed by orotate phosphoribosyltransferase: pyrE (NUH87_17975).
Orotidine 5'-phosphate <=> UMP. Orotidine 5'-phosphate <=> UMP + CO2 (R00965, EC 4.1.1.23). Catalysed by orotidine-5'-phosphate decarboxylase: pyrF (NUH87_08855).
Isocitrate <=> Glyoxylate. Isocitrate <=> Succinate + Glyoxylate (R00479, EC 4.1.3.1). Catalysed by isocitrate/methylisocitrate lyase: aceA.
UDP-L-Ara4FN <=> Undecaprenyl phosphate alpha-L-Ara4FN. UDP-L-Ara4FN + di-trans,poly-cis-Undecaprenyl phosphate <=> Undecaprenyl phosphate alpha-L-Ara4FN + UDP (R07661, EC 2.4.2.53). Catalysed by undecaprenyl-phosphate 4-deoxy-4-formamido-L-arabinose transferase: arnC (NUH87_03230).
Undecaprenyl phosphate alpha-L-Ara4FN <=> Undecaprenyl phosphate alpha-L-Ara4N. Undecaprenyl phosphate alpha-L-Ara4FN + H2O <=> Undecaprenyl phosphate alpha-L-Ara4N + Formate (R07662, EC 3.5.1.-). Catalysed by undecaprenyl phosphate-alpha-L-ara4FN deformylase: arnD (NUH87_03240).
L-Threonine <=> 2-Oxobutanoate. L-Threonine <=> 2-Oxobutanoate + Ammonia (R00996, EC 4.3.1.19). Catalysed by threonine dehydratase: NUH87_03580.
7,8-Dihydroneopterin 3'-triphosphate <=> 6-Pyruvoyltetrahydropterin. 7,8-Dihydroneopterin 3'-triphosphate <=> 6-Pyruvoyltetrahydropterin + Triphosphate (R04286, EC 4.2.3.12). Catalysed by 6-pyruvoyltetrahydropterin/6-carboxytetrahydropterin synthase: queD.
L-Aspartate 4-semialdehyde <=> L-2,4-Diaminobutanoate. L-Glutamate + L-Aspartate 4-semialdehyde <=> 2-Oxoglutarate + L-2,4-Diaminobutanoate (R06977, EC 2.6.1.76). Catalysed by diaminobutyrate-2-oxoglutarate transaminase: NUH87_01615.
O-Phospho-L-homoserine <=> L-Threonine. O-Phospho-L-homoserine + H2O <=> L-Threonine + Orthophosphate (R01466, EC 4.2.3.1). Catalysed by threonine synthase: thrC (NUH87_11930), thrC (NUH87_29325).
Acetoacetate <=> (R)-3-Hydroxybutanoate. (R)-3-Hydroxybutanoate + NAD+ <=> Acetoacetate + NADH + H+ (R01361, EC 1.1.1.30). Catalysed by 3-hydroxybutyrate dehydrogenase: hbdH (NUH87_30410).
(8S)-3',8-Cyclo-7,8-dihydroguanosine 5'-triphosphate <=> Precursor Z. (8S)-3',8-Cyclo-7,8-dihydroguanosine 5'-triphosphate + H2O <=> Precursor Z + Diphosphate (R11372, EC 4.6.1.17). Catalysed by cyclic pyranopterin monophosphate synthase: moaC (NUH87_12245).
Precursor Z <=> Molybdopterin. Precursor Z + 2 Thiocarboxy-[sulfur-carrier protein] <=> Molybdopterin + 2 Sulfur-carrier protein (R09395, EC 2.8.1.12). Catalysed by molybdopterin synthase catalytic subunit: moaE (NUH87_12235).
Molybdopterin <=> Adenylated molybdopterin. ATP + Molybdopterin <=> Diphosphate + Adenylated molybdopterin (R09726, EC 2.7.7.75). Catalysed by molybdopterin adenylyltransferase: moaB (NUH87_27055).
3-Aminopropanal <=> beta-Alanine. 3-Aminopropanal + NAD+ + H2O <=> beta-Alanine + NADH + H+ (R00904, EC 1.2.1.3). Catalysed by aldehyde dehydrogenase (NAD+): NUH87_02690.
8-Amino-7-(carboxyamino)nonanoate <=> Dethiobiotin. 8-Amino-7-(carboxyamino)nonanoate + ATP <=> Dethiobiotin + ADP + Orthophosphate (R12934, EC 6.3.3.3). Catalysed by dethiobiotin synthetase: bioD.
1D-myo-Inositol 3-phosphate <=> myo-Inositol. 1D-myo-Inositol 3-phosphate + H2O <=> myo-Inositol + Orthophosphate (R01187, EC 3.1.3.25). Catalysed by myo-inositol-1(or 4)-monophosphatase: suhB (NUH87_22635).
N4-Acetylaminobutanal <=> 4-Acetamidobutanoate. N4-Acetylaminobutanal + NAD+ + H2O <=> 4-Acetamidobutanoate + NADH + H+ (R05050, EC 1.2.1.3). Catalysed by aldehyde dehydrogenase (NAD+): NUH87_02690.
6-Phospho-D-gluconate <=> 2-Dehydro-3-deoxy-6-phospho-D-gluconate. 6-Phospho-D-gluconate <=> 2-Dehydro-3-deoxy-6-phospho-D-gluconate + H2O (R02036, EC 4.2.1.12). Catalysed by phosphogluconate dehydratase: edd (NUH87_23595).
sn-Glycerol 3-phosphate <=> 1-Acyl-sn-glycerol 3-phosphate. sn-Glycerol 3-phosphate + Acyl-CoA <=> 1-Acyl-sn-glycerol 3-phosphate + CoA (R00851, EC 2.3.1.15). Catalysed by glycerol-3-phosphate O-acyltransferase: plsB (NUH87_11670).
UDP-2-acetamido-2,6-dideoxy-beta-L-talose <=> UDP-N-acetyl-beta-L-fucosamine (R10676, EC 5.1.3.28). Catalysed by UDP-N-acetyl-L-fucosamine synthase: wecB (NUH87_08915).
cis-4-Hydroxy-D-proline <=> 1-Pyrroline-4-hydroxy-2-carboxylate. cis-4-Hydroxy-D-proline + Acceptor <=> 1-Pyrroline-4-hydroxy-2-carboxylate + Reduced acceptor (R11428, EC 1.5.99.-). Catalysed by D-hydroxyproline dehydrogenase subunit alpha: NUH87_04865.
2,5-Dioxopentanoate <=> 2-Oxoglutarate. 2,5-Dioxopentanoate + NADP+ + H2O <=> 2-Oxoglutarate + NADPH + H+ (R00264, EC 1.2.1.3). Catalysed by aldehyde dehydrogenase (NAD+): NUH87_02690.
(S)-1-Pyrroline-5-carboxylate <=> L-Proline. L-Proline + NAD+ <=> (S)-1-Pyrroline-5-carboxylate + NADH + H+ (R01248, EC 1.5.1.2). Catalysed by pyrroline-5-carboxylate reductase: proC.
4-Amino-5-hydroxymethyl-2-methylpyrimidine diphosphate + 4-Methyl-5-(2-phosphooxyethyl)thiazole <=> Thiamin monophosphate. 4-Amino-5-hydroxymethyl-2-methylpyrimidine diphosphate + 4-Methyl-5-(2-phosphooxyethyl)thiazole <=> Diphosphate + Thiamin monophosphate (R03223, EC 2.5.1.3). Catalysed by thiamine-phosphate pyrophosphorylase: thiE.
D-glycero-alpha-D-manno-Heptose 1,7-bisphosphate <=> D-glycero-alpha-D-manno-Heptose 1-phosphate. D-glycero-alpha-D-manno-Heptose 1,7-bisphosphate + H2O <=> D-glycero-alpha-D-manno-Heptose 1-phosphate + Orthophosphate (R09771, EC 3.1.3.83). Catalysed by D-glycero-D-manno-heptose 1,7-bisphosphate phosphatase: gmhB.
N-Acetylmuramic acid 6-phosphate <=> N-Acetylmuramate. N-Acetylmuramic acid 6-phosphate + H2O <=> N-Acetylmuramate + Orthophosphate (R11785, EC 3.1.3.105). Catalysed by N-acetyl-D-muramate 6-phosphate phosphatase: mupP (NUH87_09030).
dTDP-4-oxo-6-deoxy-D-glucose <=> dTDP-4-amino-4,6-dideoxy-D-galactose. dTDP-4-amino-4,6-dideoxy-D-galactose + 2-Oxoglutarate <=> dTDP-4-oxo-6-deoxy-D-glucose + L-Glutamate (R04438, EC 2.6.1.59). Catalysed by dTDP-4-amino-4,6-dideoxygalactose transaminase: rffA (NUH87_08950).
4-Aminobutanoate <=> Succinate semialdehyde. 4-Aminobutanoate + 2-Oxoglutarate <=> Succinate semialdehyde + L-Glutamate (R01648, EC 2.6.1.19). Catalysed by 4-aminobutyrate aminotransferase / (S)-3-amino-2-methylpropionate transaminase / 5-aminovalerate transaminase: NUH87_23060; 5-aminovalerate/4-aminobutyrate aminotransferase: gabT.
Prephenate <=> L-Arogenate. Oxaloacetate + L-Arogenate <=> L-Aspartate + Prephenate (R01731, EC 2.6.1.57). Catalysed by aromatic-amino-acid transaminase: NUH87_08050.
L-Arogenate <=> L-Phenylalanine. L-Arogenate <=> L-Phenylalanine + H2O + CO2 (R00691, EC 4.2.1.51). Catalysed by chorismate mutase / prephenate dehydratase: pheA.
Nitrite <=> Ammonia. Ammonia + 3 NAD+ + 2 H2O <=> Nitrite + 3 NADH + 3 H+ (R00787, EC 1.7.1.15). Catalysed by nitrite reductase (NADH) large subunit: nirB (NUH87_25830); nitrite reductase (NADH) small subunit: nirD (NUH87_25835).
Starch <=> D-Glucose 1-phosphate. Starch + Orthophosphate <=> Amylose + D-Glucose 1-phosphate (R02111, EC 2.4.1.1). Catalysed by 4-alpha-glucanotransferase: malQ (NUH87_30110).
D-Glucose 1-phosphate <=> D-Glucose 6-phosphate (R08639, EC 5.4.2.2). Catalysed by phosphoglucomutase: pgm.
Hexadecanoic acid <=> Palmitoyl-CoA. ATP + Hexadecanoic acid + CoA <=> AMP + Palmitoyl-CoA + Diphosphate (R01280, EC 6.2.1.3). Catalysed by long-chain-fatty-acid---CoA ligase: NUH87_02540, fadD2 (NUH87_23695), fadD1 (NUH87_23700).
Ubiquinone + NADH + H+ => Ubiquinol + NAD+. Ubiquinone + NADH + H+ + 4 H+ <=> Ubiquinol + NAD+ + 4 H+ (R11945, EC 7.1.1.2). Catalysed by NADH-quinone oxidoreductase subunit E: nuoE (NUH87_27790); NADH-quinone oxidoreductase subunit F: nuoF (NUH87_27785); NADH-quinone oxidoreductase subunit G: nuoG (NUH87_27780); NADH-quinone oxidoreductase subunit H: nuoH (NUH87_27775); NADH-quinone oxidoreductase subunit I: nuoI (NUH87_27770); NADH-quinone oxidoreductase subunit J: nuoJ (NUH87_27765); NADH-quinone oxidoreductase subunit K: nuoK (NUH87_27760); NADH-quinone oxidoreductase subunit L: nuoL (NUH87_27755); NADH-quinone oxidoreductase subunit M: nuoM (NUH87_27750); NADH-quinone oxidoreductase subunit N: nuoN (NUH87_27745).
2-Oxoadipate <=> Glutaryl-CoA. 2-Oxoadipate + CoA + NAD+ <=> Glutaryl-CoA + CO2 + NADH + H+ (R01933, EC 1.2.1.-). Catalysed by dihydrolipoyl dehydrogenase: lpdA; 2-oxoglutarate dehydrogenase E2 component (dihydrolipoamide succinyltransferase): odhB (NUH87_24875).

The pathway described above: Metabolic pathways - Pseudomonas batumici
KEGG pathway pbam01100
